Generated by homology with MetaCyc database (JunGeng/Microbiota-D3): D-galactose degradation I (Leloir pathway)
Organism: an organism or community that the file does not name
4 reactions and 4 genes.

1. mutarotase;galactose-1-epimerase;Aldose 1-epimerase;aldose-1-epimerase (ALDOSE1EPIM-RXN), EC 5.1.3.3
   beta-D-galactopyranose <=> alpha-D-galactopyranose  (system)
   Genes: WP_012740798.1
   Rhea 28678

2. galactokinase (GALACTOKIN-RXN), EC 2.7.1.6
   alpha-D-galactopyranose + ATP <=> ADP + alpha-D-galactose 1-phosphate + H+  (system)
   Genes: WP_012740067.1
   Rhea 13556; KEGG R01092

3. UDP-glucose 4-epimerase;UDP-galactose 4-epimerase;UDP-D-glucose/UDP-D-galactose 4-epimerase;UDP-glucose-4-epimerase (UDPGLUCEPIM-RXN), EC 5.1.3.2
   UDP-alpha-D-glucose <=> UDP-alpha-D-galactose  (system)
   Genes: WP_012738425.1
   Rhea 22171; KEGG R00291

4. phosphoglucomutase;alpha-phosphoglucomutase (PHOSPHOGLUCMUT-RXN), EC 5.4.2.2
   alpha-D-glucopyranose 1-phosphate <=> D-glucose-6-phosphate  (system)
   Genes: WP_012739849.1
   Rhea 23539; KEGG R00959